UREA CYCLE in Cricetulus griseus
Subsystem of Cricetulus griseus (cnapy-org/metabolic-pathway-maps), a genome-scale metabolic model of Cricetulus griseus. It holds 63 reactions and 25 genes.

- N2-Acetyl-L-ornithine + H2O => Acetate + Ornithine in the cytosol. Acetylornithine deacetylase (EC 3.5.1.14, 3.5.1.16), encoded by LOC100765707.
- N-acetyl-L-asparagine + H2O <=> Acetate + L-Asparagine in the cytosol. RE2644, encoded by Acy3.
- L-Arginine + Glycine <=> Gudac c + Ornithine in the cytosol. Glycine amidinotransferase (c) (EC 2.1.4.1), encoded by Gatm.
- S-Adenosyl-L-methionine + Gudac c <=> S-Adenosyl-L-homocysteine + Creat c + H+ in the cytosol. Guanidinoacetate N-methyltransferase (c) (EC 2.1.1.2), encoded by Gamt.
- ATP + Creat c <=> ADP + H+ + Pcreat c in the cytosol. ATP Creatine kinase (c) (EC 2.7.3.2), encoded by Ckm or Ckb or (Ckb and Ckm).
- Pcreat c => Crtn c + Phosphate in the cytosol. Creatinine synthase, spontaneous (no gene).
- Creat c [cytosol] => Creat c [mitochondria]. Creatine transport to/from mitochondria via diffusion, no gene assigned.
- ATP + Creat c <=> ADP + H+ + Pcreat c in the mitochondria. ATP Creatine kinase (EC 2.7.3.2), encoded by Ckmt2 or Ckmt1b.
- Pcreat c [mitochondria] => Pcreat c [cytosol]. Phosphocreatine transport to/from mitochondria via diffusion, no gene assigned.
- H+ + Ornithine => CO2 + Putrescine in the cytosol. Ornithine Decarboxylase (EC 4.1.1.17), encoded by Odc1.
- S-Adenosylmethioninamine + Putrescine => 5-Methylthioadenosine + H+ + Spermidine in the cytosol. Spermidine synthase (EC 2.5.1.16), encoded by Srm.
- H2O + O2 + Spermidine => Spermidine monoaldehyde 2 + Hydrogen peroxide + Ammonium in the cytosol. RE0689, encoded by Aoc3.
- Spermidine monoaldehyde 2 + H2O + O2 => Spermidine dialdehyde + Hydrogen peroxide + Ammonium in the cytosol. RE0690, encoded by Aoc3.
- Spermidine monoaldehyde 2 + H2O + NAD+ <=> Isoputreanine + 2 H+ + NADH in the cytosol. RE2334, no gene assigned.
- H2O + O2 + Spermidine => Spermidine monoaldehyde 1 + Hydrogen peroxide + Ammonium in the cytosol. RE0828, encoded by Aoc3.
- Spermidine monoaldehyde 1 + H2O + O2 => Spermidine dialdehyde + Hydrogen peroxide + Ammonium in the cytosol. RE3367, encoded by Aoc3.
- Spermidine monoaldehyde 1 + H2O + NAD+ <=> Putreanine + 2 H+ + NADH in the cytosol. RE2333, no gene assigned.
- S-Adenosylmethioninamine + Spermidine => 5-Methylthioadenosine + H+ + Spermine in the cytosol. Spermine synthase (EC 2.5.1.16, 2.5.1.22), encoded by Sms or LOC100769680.
- H2O + O2 + Spermine => Spermine monoaldehyde + Hydrogen peroxide + Ammonium in the cytosol. RE0688, encoded by Aoc3.
- Spermine monoaldehyde + H2O + O2 => Spermine dialdehyde + Hydrogen peroxide + Ammonium in the cytosol. RE0827, encoded by Aoc3.
- Spermine monoaldehyde + H2O + NAD+ <=> Spermic acid 1 + 2 H+ + NADH in the cytosol. RE2335, no gene assigned.
- Acetyl-CoA + Spermidine <=> CoA + H+ + N8-Acetylspermidine in the cytosol. Spermidine acetyltransferase (N8) (EC 2.3.1.57, 2.6.1.29), no gene assigned.
- NAD+ + Spermidine <=> N-[(E)-4-ammoniobutylidene]propane-1,3-diaminium + H+ + NADH in the cytosol. RE1897 (EC 2.5.1.46), no gene assigned.
- N-[(E)-4-ammoniobutylidene]propane-1,3-diaminium <=> 1 3 Diaminopropane + 1-pyrrolinium in the cytosol. RE1898, no gene assigned.
- L-Lysine + Spermidine <=> 1 3 Diaminopropane + Deoxyhypusine in the cytosol. RE1899, no gene assigned.
- 4-Aminobutanal <=> 1-pyrrolinium + H2O in the cytosol. RE0691 (EC 2.6.1.82), no gene assigned.
- N-Acetyl-L-glutamyl 5-phosphate + H+ + NADPH => N-Acetyl-L-glutamate 5-semialdehyde + NADP+ + Phosphate in the mitochondria. N acetyl g glutamyl phosphate reductase  irreversible  mitochondrial (EC 1.2.1.38), no gene assigned.
- H2O + O2 + Spermine => Spermine monoaldehyde + Hydrogen peroxide + Ammonium in the extracellular space. RE0688, encoded by LOC100771382.
- Spermine monoaldehyde + H2O + O2 => Spermine dialdehyde + Hydrogen peroxide + Ammonium in the extracellular space. RE0827, encoded by LOC100771382.
- H2O + O2 + Spermine => Spermine monoaldehyde + Hydrogen peroxide + Ammonium in the peroxisome/glyoxysome. RE0688, no gene assigned.
- Spermine monoaldehyde + H2O + O2 => Spermine dialdehyde + Hydrogen peroxide + Ammonium in the peroxisome/glyoxysome. RE0827, no gene assigned.
- H2O + O2 + Spermidine => Spermidine monoaldehyde 2 + Hydrogen peroxide + Ammonium in the extracellular space. RE0689, encoded by LOC100771382.
- Spermidine monoaldehyde 2 + H2O + O2 => Spermidine dialdehyde + Hydrogen peroxide + Ammonium in the extracellular space. RE0690, encoded by LOC100771382.
- H2O + O2 + Spermidine => Spermidine monoaldehyde 1 + Hydrogen peroxide + Ammonium in the extracellular space. RE0828, encoded by LOC100771382.
- Spermidine monoaldehyde 1 + H2O + O2 => Spermidine dialdehyde + Hydrogen peroxide + Ammonium in the extracellular space. RE3367, encoded by LOC100771382.
- N(1),N(12)-diacetylsperminium(2+) + H2O + O2 => 3-acetamidopropanal + N1-Acetylspermidine + Hydrogen peroxide in the peroxisome/glyoxysome. RE1538 (EC 1.5.3.13), encoded by Paox.
- N1-Acetylspermidine + H2O + O2 => 3-acetamidopropanal + Hydrogen peroxide + Putrescine in the peroxisome/glyoxysome. RE1537 (EC 1.5.3.13, 1.5.3.17), encoded by Paox.
- L-Arginine + H2O => Ornithine + Urea in the cytosol. Arginase (EC 3.5.3.1), encoded by Arg1.
- Urea [cytosol] <=> Urea [mitochondria]. Urea transport via diffusion, encoded by Aqp9.
- L-Arginine + H2O => Ornithine + Urea in the mitochondria. Arginase (m) (EC 3.5.3.1), encoded by Arg2.
- Carbamoyl phosphate + Ornithine => L-Citrulline + H+ + Phosphate in the mitochondria. Ornithine carbamoyltransferase, irreversible (EC 2.1.3.3), encoded by Otc.
- 2-Oxoglutarate + Ornithine <=> L-Glutamate 5-semialdehyde + L-Glutamate in the mitochondria. L-Ornithine:2-oxo-acid aminotransferase (EC 2.6.1.13), encoded by Oat.
- L-Glutamate 5-semialdehyde + H2O + NAD+ => L-Glutamate + 2 H+ + NADH in the mitochondria. L-Glutamate 5-semialdehyde:NAD+ oxidoreductase Arginine and proline metabolism EC:1.5.1.12 (EC 1.2.1.88), encoded by Aldh4a1.
- Acetyl-CoA + L-Glutamate => N-Acetyl-L-glutamate + CoA + H+ in the mitochondria. N acteylglutamate synthase  mitochondrial (EC 2.3.1.1), encoded by Nags.
- ATP + L-Glutamate => ADP + L-Glutamate 5-phosphate in the mitochondria. Glutamate 5-kinase (m) (EC 2.7.2.11), encoded by Aldh18a1.
- L-Glutamate 5-phosphate + H+ + NADPH => L-Glutamate 5-semialdehyde + NADP+ + Phosphate in the mitochondria. Glutamate-5-semialdehyde dehydrogenase, mitochondria (EC 1.2.1.41), encoded by Aldh18a1.
- FAD + Sarcosine + 5,6,7,8-Tetrahydrofolate => FADH2 + Glycine + 5,10-Methylenetetrahydrofolate in the mitochondria. Sarcosine dehydrogenase (m), encoded by Sardh.
- L-Glutamine + Pyruvate => 2-oxoglutaramate + L-Alanine in the cytosol. L-Glutamine:pyruvate aminotransferase Glutamate metabolism EC:2.6.1.15, no gene assigned.
- L-Glutamine + Pyruvate => 2-oxoglutaramate + L-Alanine in the mitochondria. L-Glutamine:pyruvate aminotransferase Glutamate metabolism EC:2.6.1.15, no gene assigned.
- 2-oxoglutaramate + H2O => 2-Oxoglutarate + Ammonium in the mitochondria. 2-Oxoglutaramate amidohydrolase Glutamate metabolism EC:3.5.1.3 (EC 3.5.1.111), encoded by Nit2.
- Acetyl-CoA + Spermine <=> N1 Acetylspermine + CoA + H+ in the peroxisome/glyoxysome. RE1238 (EC 2.3.1.57), no gene assigned.
- N1 Acetylspermine + H2O + O2 => 3-acetamidopropanal + Hydrogen peroxide + Spermidine in the peroxisome/glyoxysome. RE1539 (EC 1.5.3.13, 1.5.3.17), encoded by Paox.
- H2O + O2 + Spermidine => Spermidine monoaldehyde 2 + Hydrogen peroxide + Ammonium in the peroxisome/glyoxysome. RE0689, no gene assigned.
- Spermidine monoaldehyde 2 + H2O + O2 => Spermidine dialdehyde + Hydrogen peroxide + Ammonium in the peroxisome/glyoxysome. RE0690, no gene assigned.
- H2O + O2 + Spermidine => Spermidine monoaldehyde 1 + Hydrogen peroxide + Ammonium in the peroxisome/glyoxysome. RE0828, no gene assigned.
- Spermidine monoaldehyde 1 + H2O + O2 => Spermidine dialdehyde + Hydrogen peroxide + Ammonium in the peroxisome/glyoxysome. RE3367, no gene assigned.
- N1 Acetylspermine + Acetyl-CoA <=> N(1),N(12)-diacetylsperminium(2+) + CoA + H+ in the cytosol. RE1240, no gene assigned.
- N(1),N(12)-diacetylsperminium(2+) + H2O + O2 => 3-acetamidopropanal + N1-Acetylspermidine + Hydrogen peroxide in the cytosol. RE1538 (EC 1.5.3.13), no gene assigned.
- N1-Acetylspermidine + Acetyl-CoA <=> N1,N8-diacetylspermidine + CoA + H+ in the cytosol. RE1236, no gene assigned.
- Acetyl-CoA + L-Asparagine <=> N-acetyl-L-asparagine + CoA + H+ in the mitochondria. RE2032, no gene assigned.
- Gama-L-glutamyl-L-alpha-aminobutyrate <=> 5-Oxoproline + (S)-2-Aminobutanoate in the cytosol. RE2040, no gene assigned.
- Gama-glutamylglutathione <=> 5-Oxoproline + Reduced glutathione in the cytosol. RE2041, no gene assigned.
- (S)-2-Aminobutanoate + 2-Oxoglutarate <=> 2-Oxobutanoate + L-Glutamate in the cytosol. RE2034 (EC 2.6.1.42), no gene assigned.